Phosphatidylcholine Biosynthesis PC(22:2(13Z,16Z)/22:5(4Z,7Z,10Z,13Z,16Z)) (SMP0080839, PW081855)

Organism: Bos taurus
Category: Metabolic
Propagated by homology from PW015748

Summary
Phosphatidylcholines (PC) are a class of phospholipids that incorporate a phosphocholine headgroup into a diacylglycerol backbone. They are the most abundant phospholipid in eukaryotic cell membranes and has both structural and signalling roles. In eukaryotes, there exist two phosphatidylcholine biosynthesis pathways: the Kennedy pathway and the methylation pathway. The Kennedy pathway begins with the direct phosphorylation of free choline into phosphocholine followed by conversion into CDP-choline and subsequently phosphatidylcholine. It is the major synthesis route in animals. The methylation pathway involves the 3 successive methylations of phosphatidylethanolamine to form phosphatidylcholine. The first reaction of the Kennedy pathway involves the cytosol-localized enzyme choline/ethanolamine kinase catalyzing the conversion of choline into phosphocholine. Second, choline-phosphate cytidylyltransferase, localized to the endoplasmic reticulum membrane, catalyzes the conversion of phosphocholine to CDP-choline. Last, choline/ethanolaminephosphotransferase catalyzes phosphatidylcholine biosynthesis from CDP-choline. It requires either magnesium or manganese ions as cofactors. A parallel Kennedy pathway forms phosphatidylethanolamine from ethanolamine - the only difference being a different enzyme, ethanolamine-phosphate cytidylyltransferase, catalyzing the second step. Phosphatidylethanolamine is also synthesized from phosphatidylserine in the mitochondrial membrane by phosphatidylserine decarboxylase. Phosphatidylethanolamine funnels into the methylation pathway in which phosphatidylethanolamine N-methyltransferase (PEMT) then catalyzes three sequential N-methylation steps to convert phosphatidylethanolamine to phosphatidylcholine. PEMT uses S-adenosyl-L-methionine as a methyl donor.

Proteins
Phosphatidylethanolamine N-methyltransferase (PEMT, Q7YRH6); Phosphatidylserine decarboxylase proenzyme, mitochondrial (PISD, Q58DH2); Ethanolamine-phosphate cytidylyltransferase (PCYT2, Q5EA75); Choline kinase alpha (CHKA, F1MI39); Ethanolaminephosphotransferase 1 (SELENOI, Q17QM4)

Metabolites
Adenosine diphosphate; Adenosine triphosphate; CDP-Choline; CDP-Ethanolamine; Carbon dioxide; Choline; Cytidine monophosphate; Cytidine triphosphate; DG(22:2(13Z,16Z)/22:5(4Z,7Z,10Z,13Z,16Z)/0:0); Ethanolamine; Hydrogen Ion; O-Phosphoethanolamine; PC(22:2(13Z,16Z)/22:5(4Z,7Z,10Z,13Z,16Z)); PE(22:2(13Z,16Z)/22:5(4Z,7Z,10Z,13Z,16Z)); PE-NMe(22:2(13Z,16Z)/22:5(4Z,7Z,10Z,13Z,16Z)); PE-NMe2(22:2(13Z,16Z)/22:5(4Z,7Z,10Z,13Z,16Z)); PS(22:2(13Z,16Z)/22:5(4Z,7Z,10Z,13Z,16Z)); Phosphorylcholine; Pyrophosphate; S-Adenosylhomocysteine; S-Adenosylmethionine

Steps
1. PS(22:2(13Z,16Z)/22:5(4Z,7Z,10Z,13Z,16Z)) => Carbon dioxide + PE(22:2(13Z,16Z)/22:5(4Z,7Z,10Z,13Z,16Z)); enzyme: Phosphatidylserine decarboxylase proenzyme, mitochondrial (PISD)
2. Transport: PE(22:2(13Z,16Z)/22:5(4Z,7Z,10Z,13Z,16Z)) [Mitochondrial Inner Membrane] => PE(22:2(13Z,16Z)/22:5(4Z,7Z,10Z,13Z,16Z)) [Mitochondrial membrane]
3. Transport: PE(22:2(13Z,16Z)/22:5(4Z,7Z,10Z,13Z,16Z)) [Endoplasmic Reticulum Membrane] => PE(22:2(13Z,16Z)/22:5(4Z,7Z,10Z,13Z,16Z)) [Mitochondrial membrane]
4. PE(22:2(13Z,16Z)/22:5(4Z,7Z,10Z,13Z,16Z)) + S-Adenosylmethionine => S-Adenosylhomocysteine + PE-NMe(22:2(13Z,16Z)/22:5(4Z,7Z,10Z,13Z,16Z)); enzyme: Phosphatidylethanolamine N-methyltransferase (PEMT)
5. PE-NMe(22:2(13Z,16Z)/22:5(4Z,7Z,10Z,13Z,16Z)) + S-Adenosylmethionine => S-Adenosylhomocysteine + PE-NMe2(22:2(13Z,16Z)/22:5(4Z,7Z,10Z,13Z,16Z)); enzyme: Phosphatidylethanolamine N-methyltransferase (PEMT); EC 2.1.1.71
6. PE-NMe2(22:2(13Z,16Z)/22:5(4Z,7Z,10Z,13Z,16Z)) + S-Adenosylmethionine => S-Adenosylhomocysteine + PC(22:2(13Z,16Z)/22:5(4Z,7Z,10Z,13Z,16Z)); enzyme: Phosphatidylethanolamine N-methyltransferase (PEMT); EC 2.1.1.71
7. Transport: PC(22:2(13Z,16Z)/22:5(4Z,7Z,10Z,13Z,16Z)) [Endoplasmic Reticulum Membrane] => PC(22:2(13Z,16Z)/22:5(4Z,7Z,10Z,13Z,16Z)) [Mitochondrial membrane]
8. Ethanolamine + Adenosine triphosphate => Adenosine diphosphate + Hydrogen Ion + O-Phosphoethanolamine; enzyme: Choline kinase alpha (CHKA); EC 2.7.1.82
9. Cytidine triphosphate + O-Phosphoethanolamine => CDP-Ethanolamine + Pyrophosphate; enzyme: Ethanolamine-phosphate cytidylyltransferase (PCYT2); EC 2.7.7.14
10. CDP-Ethanolamine + DG(22:2(13Z,16Z)/22:5(4Z,7Z,10Z,13Z,16Z)/0:0) => Cytidine monophosphate + PE(22:2(13Z,16Z)/22:5(4Z,7Z,10Z,13Z,16Z)); enzyme: Ethanolaminephosphotransferase 1 (SELENOI)
11. Choline + Adenosine triphosphate => Adenosine diphosphate + Phosphorylcholine; enzyme: Choline kinase alpha (CHKA)
12. Cytidine triphosphate + Phosphorylcholine => CDP-Choline + Pyrophosphate; enzyme: Ethanolamine-phosphate cytidylyltransferase (PCYT2); EC 2.7.7.15
13. CDP-Choline + DG(22:2(13Z,16Z)/22:5(4Z,7Z,10Z,13Z,16Z)/0:0) => Cytidine monophosphate + Hydrogen Ion + PC(22:2(13Z,16Z)/22:5(4Z,7Z,10Z,13Z,16Z)); enzyme: Ethanolaminephosphotransferase 1 (SELENOI)